Lactobacillus plantarum strain WLPL04 (Tjmoutinho/Lactobacillus): Pantothenate and CoA biosynthesis
Organism: Lactiplantibacillus plantarum
11 reactions and 9 genes.
The model file names no subsystems; reactions are grouped by the subsystem or pathway that their identifiers have in BiGG, VMH, KEGG or MetaCyc, so a group may be only a fragment of its pathway.

1. ATP:pantothenate 4'-phosphotransferase, EC 2.7.1.33
   ATP + PAN ⇌ ADP + H+ + 4-phosphopantothenate  (cytosol)
   Genes: 1590_._156_._peg_._1479 or 1590_._156_._peg_._1479

2. (R)-4'-Phosphopantothenate:L-cysteine ligase, EC 6.3.2.5
   CTP + L-Cysteine + 4-phosphopantothenate → PPi + CMP + 2 H+ + (R)-4'-Phosphopantothenoyl-L-cysteine  (cytosol)
   Genes: 1590_._156_._peg_._1702

3. ATP:pantothenate 4'-phosphotransferase, EC 2.7.1.33
   ATP + N-Pantothenoylcysteine ⇌ ADP + H+ + (R)-4'-Phosphopantothenoyl-L-cysteine  (cytosol)
   Genes: 1590_._156_._peg_._1479

4. N-[(R)-4'-Phosphopantothenoyl]-L-cysteine carboxy-lyase, EC 4.1.1.36
   H+ + (R)-4'-Phosphopantothenoyl-L-cysteine → CO2 + Phosphopantetheine  (cytosol)
   Genes: 1590_._156_._peg_._1702 and 1590_._156_._peg_._1702

5. ATP:pantetheine-4'-phosphate adenylyltransferase, EC 2.7.7.3
   ATP + Phosphopantetheine ⇌ PPi + Dephospho-CoA  (cytosol)
   Genes: 1590_._156_._peg_._1009

6. ATP:dephospho-CoA 3'-phosphotransferase, EC 2.7.1.24
   ATP + Dephospho-CoA → ADP + CoA + H+  (cytosol)
   Genes: 1590_._156_._peg_._1796

7. ATP:pantothenate 4'-phosphotransferase, EC 2.7.1.33, 2.7.1.34
   ATP + Pantetheine ⇌ ADP + H+ + Phosphopantetheine  (cytosol)
   Genes: 1590_._156_._peg_._1479

8. (R)-4'-Phosphopantothenate:L-cysteine ligase, EC 6.3.2.5, 6.3.2.51
   ATP + L-Cysteine + 4-phosphopantothenate → PPi + AMP + 2 H+ + (R)-4'-Phosphopantothenoyl-L-cysteine  (cytosol)
   Genes: 1590_._156_._peg_._1702

9. (R)-Pantoate:NADP+ 2-oxidoreductase, EC 1.1.1.169
   NADP + Pantoate ⇌ NADPH + H+ + 2-Dehydropantoate  (cytosol)
   Genes: (1590_._156_._peg_._1046 or 1590_._156_._peg_._1244 or 1590_._156_._peg_._539 or 1590_._156_._peg_._540) or (1590_._156_._peg_._1046 or 1590_._156_._peg_._1244 or 1590_._156_._peg_._539 or 1590_._156_._peg_._540)

10. 5,10-Methylenetetrahydrofolate:3-methyl-2-oxobutanoate hydroxymethyltransferase, EC 2.1.2.11
   H2O + 3-Methyl-2-oxobutanoate + 5-10-Methylenetetrahydrofolate ⇌ Tetrahydrofolate + 2-Dehydropantoate  (cytosol)
   Genes: 1590_._156_._peg_._1106

11. CoA:apo-[acyl-carrier-protein] pantetheinephosphotransferase, EC 2.7.8.-, 2.7.8.7
   CoA + apo-ACP → Adenosine 3-5-bisphosphate + ACP  (cytosol)